One subsystem of ZS_bin_17_pep (JianfengLiu1/Biohydrogen_GEMs_iMeta), a genome-scale metabolic model of an organism or community that the file does not name: 9 reactions and 9 genes.
The model file names no subsystems; reactions are grouped by the subsystem or pathway that their identifiers have in BiGG, VMH, KEGG or MetaCyc, so a group may be only a fragment of its pathway.

1. Glucose 6 phosphate isomerase, EC 5.1.3.15, 5.3.1.9
   D-Glucose 6-phosphate <-> Beta D glucose 6 phosphate  (cytosol)
   Genes: ZS_bin_17_GM001431
   MetaNetX MNXR99909

2. Ribose-5-phosphate isomerase, EC 5.3.1.6
   Alpha-D-Ribose 5-phosphate <-> D-Ribulose 5-phosphate  (cytosol)
   Genes: ZS_bin_17_GM000807
   MetaNetX MNXR104084

3. Ribulose 5-phosphate 3-epimerase, EC 5.1.3.1
   D-Ribulose 5-phosphate <-> D-Xylulose 5-phosphate  (cytosol)
   Genes: ZS_bin_17_GM000875
   Rhea 13677, 13678; KEGG R01529; MetaNetX MNXR104083

4. Transketolase, EC 2.2.1.1
   Alpha-D-Ribose 5-phosphate + D-Xylulose 5-phosphate <-> Glyceraldehyde 3-phosphate + Sedoheptulose 7-phosphate  (cytosol)
   Genes: ZS_bin_17_GM001021 or ZS_bin_17_GM001022 or (ZS_bin_17_GM001021 and ZS_bin_17_GM001022)
   MetaNetX MNXR104868

5. Transaldolase, EC 2.2.1.2
   Glyceraldehyde 3-phosphate + Sedoheptulose 7-phosphate <-> D-Erythrose 4-phosphate + D-Fructose 6-phosphate  (cytosol)
   Genes: ZS_bin_17_GM000353
   Rhea 17053, 17054; KEGG R01827; MetaNetX MNXR104715

6. Sedoheptulose 1,7-bisphosphate D-glyceraldehyde-3-phosphate-lyase, EC 4.1.2.13
   Sedoheptulose 1,7-bisphosphate <-> Dihydroxyacetone phosphate + D-Erythrose 4-phosphate  (cytosol)
   Genes: ZS_bin_17_GM000284
   Rhea 30167, 30168; KEGG R01829; MetaNetX MNXR99461

7. Transketolase, EC 2.2.1.1
   D-Erythrose 4-phosphate + D-Xylulose 5-phosphate <-> D-Fructose 6-phosphate + Glyceraldehyde 3-phosphate  (cytosol)
   Genes: ZS_bin_17_GM001021 or ZS_bin_17_GM001022 or (ZS_bin_17_GM001021 and ZS_bin_17_GM001022)
   Rhea 27626, 27627; KEGG R01830; MetaNetX MNXR104869

8. Phosphofructokinase (s7p), EC 2.7.1.11
   ATP + Sedoheptulose 7-phosphate -> ADP + H+ + Sedoheptulose 1,7-bisphosphate  (cytosol)
   Genes: ZS_bin_17_GM001267
   Rhea 31443, 31444; KEGG R01843; MetaNetX MNXR102510

9. Sedoheptulose-bisphosphatase, EC 3.1.3.11, 3.1.3.37
   H2O + Sedoheptulose 1,7-bisphosphate -> Phosphate + Sedoheptulose 7-phosphate  (cytosol)
   Genes: ZS_bin_17_GM001048
   Rhea 17461, 17462; KEGG R01845; MetaNetX MNXR104279

Subsystem: Pentose phosphate pathway